Steroid biosynthesis in Pseudostreptobacillus hongkongensis
Subsystem of 1162717.3 (emmamglass/ProbioticsAndWomensHealth), a genome-scale metabolic model of Pseudostreptobacillus hongkongensis. It holds 4 reactions and 1 gene.
The model file names no subsystems; reactions are grouped by the subsystem or pathway that their identifiers have in BiGG, VMH, KEGG or MetaCyc, so a group may be only a fragment of its pathway.
The model names genes by KEGG entries, such as hhy:Halhy_6584. These are probably homologs, not this organism's own genes.

reaction | equation | compartment | EC | gene rule | PMID
5alpha-cholest-7-en-3beta-ol, NAD(P)H:oxygen 5-oxidoreductase | Episterol + NADP <-> 5-Dehydroepisterol + NADPH + H+ | cytosol | 1.14.21.6 | hhy:Halhy_6584 | -
R07491 | Episterol <-> 2 H+ + 5-Dehydroepisterol | cytosol | 1.14.21.6, 1.3.3.- | hhy:Halhy_6584 | -
rxn07317 | delta7-Avenasterol <-> 5-Dehydroavenasterol + 2 H+ | cytosol | 1.14.21.6 | hhy:Halhy_6584 | -
Delta7-Sterol-C5(6)-Desaturase | O2 + Lathosterol + NADPH + H+ -> Provitamin D3 + 2 H2O + NADP | cytosol | 1.14.21.6 | hhy:Halhy_6584 | -